# Cardiolipin Biosynthesis CL(i-13:0/i-19:0/a-21:0/i-22:0) (SMP0059267, PW060206)

Organism: Homo sapiens
Category: Metabolite Pathway / Disease

## Steps
1. NADH + Dihydroxyacetone phosphate + Hydrogen Ion => NAD + Glycerol 3-phosphate; catalysed by Glycerol-3-phosphate dehydrogenase [NAD(+)], cytoplasmic (GPD1)
2. Isotridecanoyl-CoA + Glycerol 3-phosphate => Coenzyme A + LPA(i-13:0/0:0); catalysed by Glycerol-3-phosphate acyltransferase 1, mitochondrial (GPAM)
3. LPA(i-13:0/0:0) + Isononadecanoyl-CoA => Coenzyme A + PA(i-13:0/i-19:0); catalysed by 1-acyl-sn-glycerol-3-phosphate acyltransferase epsilon (AGPAT5)
4. Cytidine triphosphate + PA(i-13:0/i-19:0) => CDP-DG(i-13:0/i-19:0) + Pyrophosphate; catalysed by Phosphatidate cytidylyltransferase 2 (CDS2); EC 2.7.7.41
5. CDP-DG(i-13:0/i-19:0) + Glycerol 3-phosphate => PGP(i-13:0/i-19:0) + Cytidine monophosphate; catalysed by CDP-diacylglycerol--glycerol-3-phosphate 3-phosphatidyltransferase, mitochondrial (PGS1); EC 2.7.8.5
6. PGP(i-13:0/i-19:0) + Water => PG(i-13:0/i-19:0) + Phosphate; catalysed by Phosphatidylglycerophosphatase and protein-tyrosine phosphatase 1 (PTPMT1)
7. CDP-DG(a-21:0/i-22:0) + PG(i-13:0/i-19:0) => Cytidine monophosphate + CL(i-13:0/i-19:0/a-21:0/i-22:0); catalysed by Cardiolipin synthase (CRLS1)

## Linked pathways
Glycolysis via Dihydroxyacetone phosphate

## Proteins
Phosphatidate cytidylyltransferase 2 (CDS2, O95674); Cardiolipin synthase (CRLS1, Q9UJA2); CDP-diacylglycerol--glycerol-3-phosphate 3-phosphatidyltransferase, mitochondrial (PGS1, Q32NB8); Glycerol-3-phosphate acyltransferase 1, mitochondrial (GPAM, Q9HCL2); Glycerol-3-phosphate dehydrogenase [NAD(+)], cytoplasmic (GPD1, P21695); Phosphatidylglycerophosphatase and protein-tyrosine phosphatase 1 (PTPMT1, Q8WUK0); 1-acyl-sn-glycerol-3-phosphate acyltransferase epsilon (AGPAT5, Q9NUQ2)

## Metabolites
CDP-DG(a-21:0/i-22:0); CDP-DG(i-13:0/i-19:0); CL(i-13:0/i-19:0/a-21:0/i-22:0); Coenzyme A; Cytidine monophosphate; Cytidine triphosphate; Dihydroxyacetone phosphate; Glycerol 3-phosphate; Hydrogen Ion; Isononadecanoyl-CoA; Isotridecanoyl-CoA; LPA(i-13:0/0:0); NAD; NADH; PA(i-13:0/i-19:0); PG(i-13:0/i-19:0); PGP(i-13:0/i-19:0); Phosphate; Pyrophosphate; Water

## Summary
Cardiolipin (CL) is an important component of the inner mitochondrial membrane where it constitutes about 20% of the total lipid composition. It is essential for the optimal function of numerous enzymes that are involved in mitochondrial energy metabolism. (Wikipedia) Cardiolipin biosynthesis occurs mainly in the mitochondria, but there also exists an alternative synthesis route for CDP-diacylglycerol that takes place in the endoplasmic reticulum. This second route may supplement this pathway. All membrane-localized enzymes are coloured dark green in the image. First, dihydroxyacetone phosphate (or glycerone phosphate) from glycolysis is used by the cytosolic enzyme glycerol-3-phosphate dehydrogenase [NAD(+)] to synthesize sn-glycerol 3-phosphate. Second, the mitochondrial outer membrane enzyme glycerol-3-phosphate acyltransferase esterifies an acyl-group to the sn-1 position of sn-glycerol 3-phosphate to form 1-acyl-sn-glycerol 3-phosphate (lysophosphatidic acid or LPA). Third, the enzyme 1-acyl-sn-glycerol-3-phosphate acyltransferase converts LPA into phosphatidic acid (PA or 1,2-diacyl-sn-glycerol 3-phosphate) by esterifying an acyl-group to the sn-2 position of the glycerol backbone. PA is then transferred to the inner mitochondrial membrane to continue cardiolipin synthesis. Fourth, magnesium-dependent phosphatidate cytidylyltransferase catalyzes the conversion of PA into CDP-diacylglycerol. Fifth, CDP-diacylglycerol--glycerol-3-phosphate 3-phosphatidyltransferase synthesizes phosphatidylglycerophosphate (PGP). Sixth, phosphatidylglycerophosphatase and protein-tyrosine phosphatase dephosphorylates PGP to form phosphatidylglycerol (PG). Last, cardiolipin synthase catalyzes the synthesis of cardiolipin by transferring a phosphatidyl group from a second CDP-diacylglycerol to PG. It requires a divalent metal cation cofactor. Newly synthesized cardiolipins undergo remodeling, a process carried out by the enzyme tafazzin. A mutated tafazzin gene disrupts this post-synthetic remodeling and causes Barth syndrome (BTHS), an X-linked human disease (PMID: 16973164). BTHS patients seem to lack acyl specificity and consequently, many potential cardiolipin species can exist (PMID: 16226238).

## References
PMID 16678169, PMID 21173190, PMID 22409430, PMID 18238778, PMID 16460752, PMID 24549054, PMID 7772607, PMID 14702039, PMID 17974005